B_wexlerae (DriesClose/Validation-PaRMMoSaHN): UTP and CTP de novo biosynthesis
Organism: an organism or community that the file does not name
17 reactions and 4 genes.

reaction | equation | compartment | EC | gene rule | PMID
ATP:2'-deoxy-5-hydroxymethylcytidine-5'-diphosphate phosphotransferase | ATP + 2'-Deoxy-5-hydroxymethylcytidine-5'-diphosphate ⇌ ADP + 2'-Deoxy-5-hydroxymethylcytidine-5'-triphosphate | cytosol | 2.7.4.6 | KMAKEL_14685 | -
ATP:UDP phosphotransferase | ATP + UDP ⇌ ADP + UTP | cytosol | 2.7.4.6 | KMAKEL_14685 | -
UTP:ammonia ligase(ADP-forming) | NH3 + ATP + UTP → Phosphate + 2 H+ + ADP + CTP | cytosol | 6.3.4.2 | KMAKEL_01175 | -
ATP:CDP phosphotransferase | ATP + CDP ⇌ ADP + CTP | cytosol | 2.7.4.6 | KMAKEL_14685 | -
UTP:L-glutamine amido-ligase (ADP-forming) | H2O + ATP + L-Glutamine + UTP → Phosphate + 2 H+ + ADP + L-Glutamate + CTP | cytosol | 6.3.4.2 | KMAKEL_01175 | -
ATP:UMP phosphotransferase | H+ + ATP + UMP ⇌ ADP + UDP | cytosol | 2.7.4.22, 2.7.4.14, 2.7.4.5 | KMAKEL_01740 | -
ATP:GDP phosphotransferase | ATP + GDP ⇌ ADP + GTP | cytosol | 2.7.4.6 | KMAKEL_14685 | -
ATP:nucleoside-diphosphate phosphotransferase | ATP + NDP ⇌ ADP + NTP | cytosol | 2.7.4.6 | KMAKEL_14685 | -
ATP:CMP phosphotransferase | H+ + ATP + CMP → ADP + CDP | cytosol | 2.7.4.22, 2.7.4.14, 2.7.4.5 | KMAKEL_01740 or KMAKEL_21515 | -
ATP:IDP phosphotransferase | ATP + IDP ⇌ ADP + ITP | cytosol | 2.7.4.6 | KMAKEL_14685 | -
ATP:dADP phosphotransferase | ATP + dADP ⇌ ADP + dATP | cytosol | 2.7.4.6 | KMAKEL_14685 | -
ATP:dCMP phosphotransferase | H+ + ATP + dCMP ⇌ ADP + dCDP | cytosol | 2.7.4.22, 2.7.4.14, 2.7.4.5 | KMAKEL_01740 or KMAKEL_21515 | -
ATP:dCDP phosphotransferase | ATP + dCDP ⇌ ADP + dCTP | cytosol | 2.7.4.6 | KMAKEL_14685 | -
ATP:dGDP phosphotransferase | ATP + dGDP ⇌ ADP + dGTP | cytosol | 2.7.4.6 | KMAKEL_14685 | -
ATP:dTDP phosphotransferase | ATP + dTDP ⇌ ADP + TTP | cytosol | 2.7.4.6 | KMAKEL_14685 | -
ATP:dUDP phosphotransferase | ATP + dUDP ⇌ ADP + dUTP | cytosol | 2.7.4.6 | KMAKEL_14685 | -
ATP:dIDP phosphotransferase | ATP + dIDP ⇌ ADP + dITP | cytosol | 2.7.4.6 | KMAKEL_14685 | -